Transport [c, p] in Saccharomyces cerevisiae S288C
Subsystem of The Consensus Genome-Scale Metabolic Model of Yeast (hongzhonglu/digital_cell_course), a genome-scale metabolic model of Saccharomyces cerevisiae S288C. It holds 41 reactions and 2 genes.

reaction | equation | compartment | EC | gene rule | PMID
r_1236: octadecanoate (n-C18:0) transport | stearate [cytoplasm] <=> stearate [peroxisome] | several | - | PXA2 [YKL188C] and PXA1 [YPL147W] | 8993619
r_1610: 4-hydroxy-2-oxoglutarate transport | 4-hydroxy-2-oxoglutarate [cytoplasm] <=> 4-hydroxy-2-oxoglutarate [peroxisome] | several | - | - | -
r_1638: acetylcarnitine transport | O-acetylcarnitine [peroxisome] => O-acetylcarnitine [cytoplasm] | several | - | - | -
r_1647: AKG transporter, peroxisome | 2-oxoglutarate [cytoplasm] <=> 2-oxoglutarate [peroxisome] | several | - | - | -
r_1659: aspartate-glutamate transporter | L-aspartate [cytoplasm] + L-glutamate [peroxisome] <=> L-aspartate [peroxisome] + L-glutamate [cytoplasm] | several | - | - | -
r_1673: carnitine transport | (R)-carnitine [cytoplasm] => (R)-carnitine [peroxisome] | several | - | - | -
r_1674: carnitine-acetylcarnitine carrier | (R)-carnitine [cytoplasm] + O-acetylcarnitine [peroxisome] => (R)-carnitine [peroxisome] + O-acetylcarnitine [cytoplasm] | several | - | - | -
r_1695: CO2 transport | CO2 [cytoplasm] <=> CO2 [peroxisome] | several | - | - | -
r_1700: coenzyme A transport | CoA [peroxisome] <=> CoA [cytoplasm] | several | - | - | -
r_1747: diphosphate transport | diphosphate [cytoplasm] <=> diphosphate [peroxisome] | several | - | - | -
r_1771: fatty acid transport | laurate [cytoplasm] <=> laurate [peroxisome] | several | - | PXA2 [YKL188C] and PXA1 [YPL147W] | -
r_1772: fatty acid transport | myristate [cytoplasm] <=> myristate [peroxisome] | several | - | PXA2 [YKL188C] and PXA1 [YPL147W] | -
r_1774: fatty acid transport | palmitate [cytoplasm] <=> palmitate [peroxisome] | several | - | PXA2 [YKL188C] and PXA1 [YPL147W] | -
r_1776: fatty acid transport | octanoate [cytoplasm] <=> octanoate [peroxisome] | several | - | - | -
r_1817: glyoxylate transport | glyoxylate [cytoplasm] <=> glyoxylate [peroxisome] | several | - | - | -
r_1830: H+ diffusion | H+ [cytoplasm] <=> H+ [peroxisome] | several | - | - | -
r_1885: L-erythro-4-hydroxyglutamate transport | erythro-4-hydroxy-L-glutamic acid [cytoplasm] <=> erythro-4-hydroxy-L-glutamic acid [peroxisome] | several | - | - | -
r_1971: NMN transport | NMN [cytoplasm] <=> NMN [peroxisome] | several | - | - | -
r_1980: O2 transport | oxygen [cytoplasm] <=> oxygen [peroxisome] | several | - | - | -
r_1991: oxidized thioredoxin transport | TRX1 disulphide [cytoplasm] <=> TRX1 disulphide [peroxisome] | several | - | - | -
r_2037: reduced thioredoxin transport | TRX1 [cytoplasm] <=> TRX1 [peroxisome] | several | - | - | -
r_2087: tyrosine transport | L-tyrosine [cytoplasm] <=> L-tyrosine [peroxisome] | several | - | - | -
r_2098: water diffusion | H2O [cytoplasm] <=> H2O [peroxisome] | several | - | - | -
r_2219: fatty acyl-CoA transport via ABC system (C12:0) | ATP [cytoplasm] + H2O [cytoplasm] + lauroyl-CoA [cytoplasm] => ADP [cytoplasm] + H+ [cytoplasm] + lauroyl-CoA [peroxisome] + phosphate [cytoplasm] | several | - | PXA2 [YKL188C] and PXA1 [YPL147W] | 17010456
r_2220: fatty acyl-CoA transport via ABC system (C14:0) | ATP [cytoplasm] + H2O [cytoplasm] + myristoyl-CoA [cytoplasm] => ADP [cytoplasm] + H+ [cytoplasm] + myristoyl-CoA [peroxisome] + phosphate [cytoplasm] | several | - | PXA2 [YKL188C] and PXA1 [YPL147W] | 17010456
r_2221: fatty acyl-CoA transport via ABC system (C16:0) | ATP [cytoplasm] + H2O [cytoplasm] + palmitoyl-CoA [cytoplasm] => ADP [cytoplasm] + H+ [cytoplasm] + palmitoyl-CoA [peroxisome] + phosphate [cytoplasm] | several | - | PXA2 [YKL188C] and PXA1 [YPL147W] | 17010456
r_2222: fatty acyl-CoA transport via ABC system (C16:1) | ATP [cytoplasm] + H2O [cytoplasm] + palmitoleoyl-CoA(4-) [cytoplasm] => ADP [cytoplasm] + H+ [cytoplasm] + phosphate [cytoplasm] + palmitoleoyl-CoA(4-) [peroxisome] | several | - | PXA2 [YKL188C] and PXA1 [YPL147W] | 17010456
r_2223: fatty acyl-CoA transport via ABC system (C18:0) | ATP [cytoplasm] + H2O [cytoplasm] + stearoyl-CoA [cytoplasm] => ADP [cytoplasm] + H+ [cytoplasm] + phosphate [cytoplasm] + stearoyl-CoA [peroxisome] | several | - | PXA2 [YKL188C] and PXA1 [YPL147W] | 17010456
r_2224: fatty acyl-CoA transport via ABC system (C18:1) | ATP [cytoplasm] + H2O [cytoplasm] + oleoyl-CoA [cytoplasm] => ADP [cytoplasm] + H+ [cytoplasm] + oleoyl-CoA [peroxisome] + phosphate [cytoplasm] | several | - | PXA2 [YKL188C] and PXA1 [YPL147W] | 17010456
r_2225: fatty acyl-CoA transport via ABC system (C20:0) | ATP [cytoplasm] + H2O [cytoplasm] + icosanoyl-CoA [cytoplasm] => ADP [cytoplasm] + H+ [cytoplasm] + phosphate [cytoplasm] + icosanoyl-CoA [peroxisome] | several | - | PXA2 [YKL188C] and PXA1 [YPL147W] | 17010456
r_2226: fatty acyl-CoA transport via ABC system (C22:0) | ATP [cytoplasm] + H2O [cytoplasm] + docosanoyl-CoA [cytoplasm] => ADP [cytoplasm] + H+ [cytoplasm] + phosphate [cytoplasm] + docosanoyl-CoA [peroxisome] | several | - | PXA2 [YKL188C] and PXA1 [YPL147W] | 17010456
r_2227: fatty acyl-CoA transport via ABC system (C24:0) | ATP [cytoplasm] + H2O [cytoplasm] + tetracosanoyl-CoA [cytoplasm] => ADP [cytoplasm] + H+ [cytoplasm] + phosphate [cytoplasm] + tetracosanoyl-CoA [peroxisome] | several | - | PXA2 [YKL188C] and PXA1 [YPL147W] | 17010456
r_2228: fatty acyl-CoA transport via ABC system (C26:0) | ATP [cytoplasm] + H2O [cytoplasm] + hexacosanoyl-CoA [cytoplasm] => ADP [cytoplasm] + H+ [cytoplasm] + hexacosanoyl-CoA [peroxisome] + phosphate [cytoplasm] | several | - | PXA2 [YKL188C] and PXA1 [YPL147W] | 17010456
r_2229: butyrate (n-C4:0) transport, cytoplasm-peroxisome | butyrate [cytoplasm] <=> butyrate [peroxisome] | several | - | - | -
r_2230: hexanoate (n-C6:0) transport, cytoplasm-peroxisome | hexanoate [cytoplasm] <=> hexanoate [peroxisome] | several | - | - | -
r_2231: octadecenoate (n-C18:1) transport, cytoplasm-peroxisome | oleate [cytoplasm] <=> oleate [peroxisome] | several | - | PXA2 [YKL188C] and PXA1 [YPL147W] | -
r_4601: 3-(4-hydroxyphenyl)pyruvate transport | 3-(4-hydroxyphenyl)pyruvate [cytoplasm] + H+ [cytoplasm] <=> 3-(4-hydroxyphenyl)pyruvate [peroxisome] + H+ [peroxisome] | several | - | - | -
r_4686: propionate transport, cytosol | propionate [peroxisome] <=> propionate [cytoplasm] | several | - | - | -
r_1688: citrate/isocitrate antiport | citrate [cytoplasm] + isocitrate [peroxisome] <=> citrate [peroxisome] + isocitrate [cytoplasm] | several | - | - | -
r_1689: citrate/malate antiport | (S)-malate [cytoplasm] + citrate [peroxisome] <=> (S)-malate [peroxisome] + citrate [cytoplasm] | several | - | - | -
r_1930: malate/oxaloacetate shuttle | (S)-malate [peroxisome] + oxaloacetate [cytoplasm] <=> (S)-malate [cytoplasm] + oxaloacetate [peroxisome] | several | - | - | -

Genes: PXA2, PXA1